iMM1415 (opencobra/m_model_collection): Purine catabolism
Organism: Mus musculus
3 reactions and 1 gene.
The model file names no subsystems; reactions are grouped by the subsystem or pathway that their identifiers have in BiGG, VMH, KEGG or MetaCyc, so a group may be only a fragment of its pathway.

1. Xanthine oxidase, EC 1.17.3.2
   O2 + Hypoxanthine + H2O => Hydrogen peroxide + Xanthine  (glyoxysome)
   Genes: Xdh

2. Xanthine dehydrogenase, peroxisomal, EC 1.17.1.4
   H2O + NAD+ + Xanthine => H+ + NADH + Urate C5H4N4O3  (glyoxysome)
   Genes: Xdh

3. Xanthine  oxidase,peroxisomal, EC 1.17.3.2
   O2 + H2O + Xanthine => Hydrogen peroxide + Urate C5H4N4O3  (glyoxysome)
   Genes: Xdh